One subsystem of SRR9219977.asm1 (Gibbons-Lab/2021_microbiome_course_data), a genome-scale metabolic model of an organism or community that the file does not name: 12 reactions and 16 genes.
The model file names no subsystems; reactions are grouped by the subsystem or pathway that their identifiers have in BiGG, VMH, KEGG or MetaCyc, so a group may be only a fragment of its pathway.

- L-Arginine [extracellular space] + ATP [cytosol] + H2O [cytosol] → ADP [cytosol] + L-Arginine [cytosol] + H+ [cytosol] + Phosphate [cytosol]. L-arginine transport via ABC system (EC 3.6.3.21), encoded by k141_114_126 or k141_114_127 or k141_114_349 or k141_138_3 or k141_138_4 or (k141_114_126 and k141_114_127) or (k141_114_126 and k141_114_127 and k141_114_129).
- L-Asparagine [extracellular space] + ATP [cytosol] + H2O [cytosol] → ADP [cytosol] + L-Asparagine [cytosol] + H+ [cytosol] + Phosphate [cytosol]. L-asparagine transport via ABC system, encoded by k141_114_126 or k141_114_127 or k141_114_349 or k141_138_3 or k141_138_4.
- ATP [cytosol] + Glycine [extracellular space] + H2O [cytosol] → ADP [cytosol] + Glycine [cytosol] + H+ [cytosol] + Phosphate [cytosol]. Glycine transport via ABC system, encoded by k141_114_126 or k141_114_127 or k141_114_349 or k141_138_3 or k141_138_4.
- ATP [cytosol] + H2O [cytosol] + L-Lysine [extracellular space] → ADP [cytosol] + H+ [cytosol] + L-Lysine [cytosol] + Phosphate [cytosol]. L-lysine transport via ABC system (EC 3.6.3.21), encoded by k141_114_126 or k141_114_127 or k141_114_34 or k141_114_349 or k141_138_3 or k141_138_4.
- ATP [cytosol] + H2O [cytosol] + Sodium [extracellular space] → ADP [cytosol] + H+ [cytosol] + Sodium [cytosol] + Phosphate [cytosol]. NAabc, encoded by k141_253_75 or k141_253_82.
- ATP [cytosol] + H2O [cytosol] + Nitrate [extracellular space] → ADP [cytosol] + H+ [cytosol] + Nitrate [cytosol] + Phosphate [cytosol]. NO3abc, encoded by k141_253_191.
- ATP [cytosol] + H2O [cytosol] + L-Phenylalanine [extracellular space] → ADP [cytosol] + H+ [cytosol] + L-Phenylalanine [cytosol] + Phosphate [cytosol]. PHEabc, encoded by k141_114_126 or k141_114_127 or k141_114_349 or k141_138_3 or k141_138_4.
- ATP [cytosol] + H2O [cytosol] + Raffinose [extracellular space] → ADP [cytosol] + H+ [cytosol] + Phosphate [cytosol] + Raffinose [cytosol]. Raffinose transport via ABC system (import), encoded by k141_351_28 and k141_351_29.
- ATP [cytosol] + H2O [cytosol] + L-Serine [extracellular space] → ADP [cytosol] + H+ [cytosol] + Phosphate [cytosol] + L-Serine [cytosol]. L-serine transport via ABC system, encoded by k141_114_126 or k141_114_127 or k141_114_349 or k141_138_3 or k141_138_4.
- ATP [cytosol] + H2O [cytosol] + L-Threonine [extracellular space] → ADP [cytosol] + H+ [cytosol] + Phosphate [cytosol] + L-Threonine [cytosol]. L-threonine transport via ABC system, encoded by k141_114_126 or k141_114_127 or k141_114_349 or k141_138_3 or k141_138_4 or (k141_448_28 and k141_448_29 and k141_448_30 and k141_448_31).
- ATP [cytosol] + H2O [cytosol] + L-Tryptophan [extracellular space] → ADP [cytosol] + H+ [cytosol] + Phosphate [cytosol] + L-Tryptophan [cytosol]. TRPabc, encoded by k141_114_126 or k141_114_127 or k141_114_349 or k141_138_3 or k141_138_4.
- ATP [cytosol] + H2O [cytosol] + L-Tyrosine [extracellular space] → ADP [cytosol] + H+ [cytosol] + Phosphate [cytosol] + L-Tyrosine [cytosol]. TYRabc, encoded by k141_114_126 or k141_114_127 or k141_114_349 or k141_138_3 or k141_138_4.

Subsystem: ATP-driven transport